AGORA2 Escherichia coli 2845650: Aminosugar metabolism
Organism: Escherichia coli 2845650
17 reactions and 29 genes.

1. N-Acetylneuraminate lyase (ACNML), EC 4.1.3.3
   N-acetylneuraminate → N-acetyl-D-mannosamine + Pyruvate  (cytosol)
   Genes: (WP_000224721.1 or EC2845650_RS19635) or (EC2845650_RS19635 or WP_000224721.1)

2. N-Acetyl-D-Mannosamine Kinase (AMANK), EC 2.7.1.60
   N-acetyl-D-mannosamine + ATP → N-acetyl-D-mannosamine 6-phosphate(2-) + ADP + H+  (cytosol)
   Genes: EC2845650_RS19620

3. N-acetylmannosamine 6-phosphate epimerase (AMANAPEr), EC 5.1.3.9
   N-acetyl-D-mannosamine 6-phosphate(2-) ⇌ N-acetyl-D-glucosamine 6-phosphate(2-)  (cytosol)
   Genes: EC2845650_RS19625

4. Phosphoacetylglucosamine Mutase (ACGAMPM), EC 5.4.2.3
   N-acetyl-D-glucosamine 6-phosphate(2-) ⇌ N-Acetyl-D-glucosamine 1-phosphate  (cytosol)
   Genes: WP_001718958.1 or WP_000816471.1 or EC2845650_RS26140

5. UDP-N-Acetylglucosamine Diphosphorylase (UAGDP), EC 2.7.7.23
   N-Acetyl-D-glucosamine 1-phosphate + H+ + UTP → Diphosphate + UDP-N-acetyl-alpha-D-glucosamine(2-)  (cytosol)
   Genes: 1116125.3.4400_5_4.peg

6. UDP-N-acetylglucosamine 2-epimerase (UAG2E), EC 5.1.3.14
   UDP-N-acetyl-alpha-D-glucosamine(2-) ⇌ UDP-N-acetyl-D-mannosamine  (cytosol)
   Genes: WP_001719161.1 or EC2845650_RS22630

7. UDP-N-acetyl-D-mannosamine oxidoreductase (UACMAMO), EC 1.1.1.336
   H2O + 2 NAD+ + UDP-N-acetyl-D-mannosamine → 3 H+ + 2 NADH + UDP-N-acetyl-D-mannosaminouronate  (cytosol)
   Genes: EC2845650_RS22635 or WP_000006621.1

8. UDP-N-acetyl-D-glucosamine 2-epimerase (Hydrolysis) (UAG2EMA), EC 3.2.1.183, 5.1.3.14, 5.1.3.7
   H2O + UDP-N-acetyl-alpha-D-glucosamine(2-) ⇌ N-acetyl-D-mannosamine + H+ + UDP  (cytosol)
   Genes: WP_001719161.1 or EC2845650_RS22630

9. UDP-N-Acetylglucosamine 4-Epimerase (UAG4E), EC 5.1.3.7
   UDP-N-acetyl-alpha-D-glucosamine(2-) ⇌ UDP-N-acetyl-D-galactosamine(2-)  (cytosol)
   Genes: EC2845650_RS05050 or (EC2845650_RS13015 or WP_001265443.1 or EC2845650_RS05050)

10. UDP-N-acetylglucosamine acyltransferase (UAGAAT), EC 2.3.1.129
   (R)-3-Hydroxytetradecanoyl-[acyl-carrier protein] + UDP-N-acetyl-alpha-D-glucosamine(2-) ⇌ acyl carrier protein + UDP-3-O-(3-hydroxytetradecanoyl)-N-acetylglucosamine  (cytosol)
   Genes: EC2845650_RS02045 or WP_000565966.1

11. UDP-N-acetylglucosamine 1-carboxyvinyltransferase (EC 2.5.1.7) (UAGCVT_r)
   Phosphoenolpyruvate + UDP-N-acetyl-alpha-D-glucosamine(2-) ⇌ phosphate + UDP-N-acetyl-3-O-(1-carboxyvinyl)-D-glucosamine  (cytosol)
   Genes: WP_001456624.1 or EC2845650_RS19480

12. N-Acetylglucosamine-6-Phosphate Deacetylase (AGDC), EC 3.5.1.25
   N-acetyl-D-glucosamine 6-phosphate(2-) + H2O → Acetate + D-Glucosamine 6-phosphate  (cytosol)
   Genes: EC2845650_RS04445 or WP_001718911.1 or WP_000271153.1

13. Glucosamine-6-Phosphate Deaminase (G6PDA), EC 3.5.99.6
   D-Glucosamine 6-phosphate + H2O → D-Fructose 6-phosphate + Ammonium  (cytosol)
   Genes: EC2845650_RS04450 or WP_001613899.1 or WP_001237072.1

14. Glutamine-Fructose-6-Phosphate Transaminase (GF6PTA), EC 2.6.1.16
   D-Fructose 6-phosphate + L-glutamine → D-Glucosamine 6-phosphate + L-glutamate  (cytosol)
   Genes: 1116125.3.4399.peg

15. Hexosaminidase (AHEXASE3), EC 3.2.1.52
   N,N-diacetylchitobiose + H2O ⇌ 2 N-acetyl-D-glucosamine  (cytosol)
   Genes: WP_001718017.1

16. UDPglucosamine 4-epimerase (G4E)
   UDP-glucosamine ⇌ UDP-galactosamine  (cytosol)
   Genes: WP_001265443.1 or EC2845650_RS05050 or EC2845650_RS13015

17. Hexokinase (D-Glucosamine:ATP) (HEX10), EC 2.7.1.1, 2.7.1.8
   ATP + D-Glucosamine → ADP + D-Glucosamine 6-phosphate + H+  (cytosol)
   Genes: WP_001208138.1 or EC2845650_RS13650

Genes: WP_001718958.1, WP_000816471.1, EC2845650_RS26140, WP_000224721.1, EC2845650_RS19635, EC2845650_RS04445, WP_001718911.1, WP_000271153.1, WP_001718017.1, EC2845650_RS19625, EC2845650_RS19620, WP_001265443.1, EC2845650_RS05050, EC2845650_RS13015, EC2845650_RS04450, WP_001613899.1, WP_001237072.1, 1116125.3.4399.peg, WP_001208138.1, EC2845650_RS13650, EC2845650_RS22635, WP_000006621.1, WP_001719161.1, EC2845650_RS22630, EC2845650_RS02045, WP_000565966.1, WP_001456624.1, EC2845650_RS19480, 1116125.3.4400_5_4.peg